One subsystem of Eubacterium biforme DSM 3989 (cgj-tang/MAMBO_MCMC_run), a genome-scale metabolic model of Holdemanella biformis DSM 3989: 57 reactions and 26 genes.
The model file names no subsystems; reactions are grouped by the subsystem or pathway that their identifiers have in BiGG, VMH, KEGG or MetaCyc, so a group may be only a fragment of its pathway.

1. adenylate kinase, EC 2.7.4.3
   AMP + ATP <-> 2 ADP  (cytosol)
   Genes: 518637.5.peg.810 [g24]

2. adentylate kinase (GTP), EC 2.7.4.3
   AMP + GTP <-> ADP + GDP  (cytosol)
   Genes: 518637.5.peg.810 [g24]

3. adenylate cyclase, EC 4.6.1.1
   ATP -> 3',5'-cyclic AMP(1-) + Diphosphate  (cytosol)
   Genes: 0000000.0.peg.1718 [g26]

4. ADPribose diphosphatase, EC 3.6.1.13
   ADPribose + H2O -> AMP + 2 H+ + alpha-D-Ribose 5-phosphate  (cytosol)
   Genes: 0000000.0.peg.1051 [g27] or 0000000.0.peg.1249 [g28]

5. cytidylate kinase (CMP), EC 2.7.4.14, 2.7.4.25
   ATP + CMP <-> ADP + CDP  (cytosol)
   Genes: (0000000.0.peg.1003 [g125] and 0000000.0.peg.1373 [g126]) or 0000000.0.peg.2136 [g127]

6. nucleoside-diphosphate kinase (ATP:CDP), EC 3.6.1.6
   ATP + CDP <-> ADP + CTP  (cytosol)

7. ribonucleoside-triphosphate reductase (CTP), EC 1.17.4.2
   CTP + Reduced thioredoxin -> dCTP + H2O + Oxidized thioredoxin  (cytosol)
   Genes: 0000000.0.peg.166 [g397] or 0000000.0.peg.448 [g398]

8. nucleoside-diphosphate kinase (ATP:dCDP), EC 2.7.4.6
   ATP + dCDP <-> ADP + dCTP  (cytosol)

9. ribonucleoside-diphosphate reductase (CDP), EC 1.7.14.1
   CDP + Reduced thioredoxin -> dCDP + H2O + Oxidized thioredoxin  (cytosol)
   Genes: 0000000.0.peg.1614 [g396]

10. cytidylate kinase (dCMP), EC 2.7.4.14
   ATP + dCMP <-> ADP + dCDP  (cytosol)
   Genes: (0000000.0.peg.1003 [g125] and 0000000.0.peg.1373 [g126]) or 0000000.0.peg.2136 [g127]

11. deoxyguanylate kinase (dGMP:ATP), EC 1.14.99.25
   ATP + dGMP <-> ADP + dGDP  (cytosol)
   Genes: 0000000.0.peg.1229 [g136]

12. Nucleoside-diphosphate kinase (ATP:dGDP), EC 2.7.4.6
   ATP + dGDP <-> ADP + dGTP  (cytosol)

13. Nucleoside triphosphate tripolyhydrolase, EC 3.1.5.1
   dGTP + H2O -> Deoxyguanosine + triphosphate(5-)  (cytosol)
   Genes: 0000000.0.peg.1743 [g321]

14. purine-nucleoside phosphorylase (Deoxyguanosine), EC 3.4.2.1
   Deoxyguanosine + phosphate <-> 2-Deoxy-D-ribose 1-phosphate + Guanine  (cytosol)
   Genes: 0000000.0.peg.1766 [g153] or 0000000.0.peg.450 [g154]

15. deoxyuridine phosphorylase, EC 2.4.2.1, 2.4.2.2, 2.4.2.3
   Deoxyuridine + phosphate <-> 2-Deoxy-D-ribose 1-phosphate + uracil  (cytosol)
   Genes: 0000000.0.peg.1766 [g153] or 0000000.0.peg.450 [g154]

16. purine-nucleoside phosphorylase (Deoxyadenosine), EC 3.4.2.1
   2-deoxyadenosine + phosphate <-> 2-Deoxy-D-ribose 1-phosphate + Adenine  (cytosol)
   Genes: 0000000.0.peg.1766 [g153] or 0000000.0.peg.450 [g154]

17. purine-nucleoside phosphorylase (Deoxyinosine), EC 3.4.2.1
   Deoxyinosine + phosphate <-> 2-Deoxy-D-ribose 1-phosphate + Hypoxanthine  (cytosol)
   Genes: 0000000.0.peg.1766 [g153] or 0000000.0.peg.450 [g154]

18. hypoxanthine phosphoribosyltransferase (Hypoxanthine), EC 2.4.2.8
   Hypoxanthine + 5-Phospho-alpha-D-ribose 1-diphosphate -> IMP + Diphosphate  (cytosol)
   Genes: 0000000.0.peg.2122 [g225]

19. 5'-nucleotidase (IMP), EC 3.1.3.5
   H2O + IMP -> Inosine + phosphate  (cytosol)
   Genes: 0000000.0.peg.1267 [g319] or 0000000.0.peg.521 [g320]

20. purine-nucleoside phosphorylase (Inosine), EC 3.4.2.1
   Inosine + phosphate <-> Hypoxanthine + alpha-D-Ribose 1-phosphate  (cytosol)
   Genes: 0000000.0.peg.1766 [g153] or 0000000.0.peg.450 [g154]

21. purine-nucleoside phosphorylase (Adenosine), EC 3.4.2.1
   Adenosine + phosphate <-> Adenine + alpha-D-Ribose 1-phosphate  (cytosol)
   Genes: 0000000.0.peg.1766 [g153] or 0000000.0.peg.450 [g154]

22. adenine deaminase, EC 3.5.4.2
   Adenine + H2O + H+ -> Hypoxanthine + Ammonium  (cytosol)
   Genes: 0000000.0.peg.1764 [g23]

23. adenine phosphoribosyltransferase, EC 2.4.2.7
   Adenine + 5-Phospho-alpha-D-ribose 1-diphosphate -> AMP + Diphosphate  (cytosol)
   Genes: 0000000.0.peg.1548 [g29] or 0000000.0.peg.718 [g30]

24. purine-nucleoside phosphorylase (Guanosine), EC 3.4.2.1
   Guanosine + phosphate <-> Guanine + alpha-D-Ribose 1-phosphate  (cytosol)
   Genes: 0000000.0.peg.1766 [g153] or 0000000.0.peg.450 [g154]

25. guanine phosphoribosyltransferase, EC 2.4.2.8
   Guanine + 5-Phospho-alpha-D-ribose 1-diphosphate -> GMP + Diphosphate  (cytosol)
   Genes: 0000000.0.peg.2122 [g225]

26. guanylate kinase (GMP:ATP), EC 2.7.4.8
   ATP + GMP <-> ADP + GDP  (cytosol)
   Genes: 0000000.0.peg.1229 [g136]

27. 5'-nucleotidase (GMP), EC 3.1.3.5
   GMP + H2O -> Guanosine + phosphate  (cytosol)
   Genes: 0000000.0.peg.1267 [g319] or 0000000.0.peg.521 [g320]

28. purine-nucleoside phosphorylase (Xanthosine), EC 3.4.2.1
   phosphate + xanthosine <-> alpha-D-Ribose 1-phosphate + Xanthine  (cytosol)
   Genes: 0000000.0.peg.1766 [g153] or 0000000.0.peg.450 [g154]

29. pyrimidine-nucleoside phosphorylase (uracil), EC 2.4.2.2
   phosphate + Uridine <-> alpha-D-Ribose 1-phosphate + uracil  (cytosol)
   Genes: 0000000.0.peg.1992 [g388]

30. nucleoside-diphosphate kinase (ATP:GDP), EC 3.4.13.3
   ATP + GDP <-> ADP + GTP  (cytosol)

31. nucleoside-diphosphate kinase (ATP:UDP), EC 3.6.1.6
   ATP + UDP <-> ADP + UTP  (cytosol)

32. ribonucleoside-triphosphate reductase (UTP), EC 1.17.4.2
   Reduced thioredoxin + UTP -> dUTP + H2O + Oxidized thioredoxin  (cytosol)
   Genes: 0000000.0.peg.166 [g397] or 0000000.0.peg.448 [g398]

33. Nucleoside-diphosphate kinase (ATP:dUDP), EC 2.7.4.6
   ATP + dUDP <-> ADP + dUTP  (cytosol)

34. nicotinate-nucleotide adenylyltransferase, EC 2.7.7.18
   ATP + H+ + Nicotinate D-ribonucleotide -> Deamino-NAD+ + Diphosphate  (cytosol)
   Genes: 0000000.0.peg.405 [g316]

35. 5'-nucleotidase (dUMP), EC 3.1.3.5
   dUMP + H2O -> Deoxyuridine + phosphate  (cytosol)
   Genes: 0000000.0.peg.1267 [g319] or 0000000.0.peg.521 [g320]

36. 5'-nucleotidase (XMP), EC 3.1.3.5
   H2O + Xanthosine 5'-phosphate -> phosphate + xanthosine  (cytosol)
   Genes: 0000000.0.peg.1267 [g319] or 0000000.0.peg.521 [g320]

37. 5'-nucleotidase (dCMP), EC 3.1.3.5
   dCMP + H2O -> Deoxycytidine + phosphate  (cytosol)
   Genes: 0000000.0.peg.1267 [g319] or 0000000.0.peg.521 [g320]

38. 5'-nucleotidase (CMP), EC 3.1.3.5
   CMP + H2O -> Cytidine + phosphate  (cytosol)
   Genes: 0000000.0.peg.1267 [g319] or 0000000.0.peg.521 [g320]

39. ATPcytidine 5-phosphotransferase, EC 2.7.1.213, 2.7.1.48
   ATP + Cytidine -> ADP + CMP + H+  (cytosol)
   Genes: 0000000.0.peg.349 [g124]

40. cytidine kinase (GTP), EC 2.7.1.48
   Cytidine + GTP -> CMP + GDP + H+  (cytosol)
   Genes: 0000000.0.peg.349 [g124]

41. 5'-nucleotidase (dAMP), EC 3.1.3.5
   dAMP(2-) + H2O -> 2-deoxyadenosine + phosphate  (cytosol)
   Genes: 0000000.0.peg.1267 [g319] or 0000000.0.peg.521 [g320]

42. 5'-nucleotidase (AMP), EC 3.1.3.5
   AMP + H2O -> Adenosine + phosphate  (cytosol)
   Genes: 0000000.0.peg.1267 [g319] or 0000000.0.peg.521 [g320]

43. 5'-nucleotidase (dGMP), EC 3.1.3.5
   dGMP + H2O -> Deoxyguanosine + phosphate  (cytosol)
   Genes: 0000000.0.peg.1267 [g319] or 0000000.0.peg.521 [g320]

44. ribonucleoside-diphosphate reductase (ADP), EC 1.7.14.1
   ADP + Reduced thioredoxin -> dADP + H2O + Oxidized thioredoxin  (cytosol)
   Genes: 0000000.0.peg.1614 [g396]

45. Nucleoside-diphosphate kinase (ATP:dADP), EC 2.7.4.6
   ATP + dADP <-> ADP + dATP  (cytosol)

46. ribonucleoside-diphosphate reductase (GDP), EC 1.7.14.1
   GDP + Reduced thioredoxin -> dGDP + H2O + Oxidized thioredoxin  (cytosol)
   Genes: 0000000.0.peg.1614 [g396]

47. ribonucleoside-diphosphate reductase (UDP), EC 1.7.14.1
   Reduced thioredoxin + UDP -> dUDP + H2O + Oxidized thioredoxin  (cytosol)
   Genes: 0000000.0.peg.1614 [g396]

48. ribonucleoside-triphosphate reductase (ATP), EC 1.17.4.2
   ATP + Reduced thioredoxin -> dATP + H2O + Oxidized thioredoxin  (cytosol)
   Genes: 0000000.0.peg.166 [g397] or 0000000.0.peg.448 [g398]

49. ribonucleoside-triphosphate reductase (GTP), EC 1.17.4.2
   GTP + Reduced thioredoxin -> dGTP + H2O + Oxidized thioredoxin  (cytosol)
   Genes: 0000000.0.peg.166 [g397] or 0000000.0.peg.448 [g398]

50. thymidylate synthase, EC 2.1.1.45
   dUMP + 5,10-Methylenetetrahydrofolate -> 7,8-Dihydrofolate + dTMP  (cytosol)
   Genes: 0000000.0.peg.63 [g432]

51. dTMP kinase, EC 1.4.3.3
   ATP + dTMP -> ADP + dTDP  (cytosol)
   Genes: 0000000.0.peg.1683 [g152]

52. nucleoside-diphosphate kinase (ATP:dTDP), EC 3.6.1.6
   ATP + dTDP <-> ADP + dTTP  (cytosol)

53. 5'-nucleotidase (dTMP), EC 3.1.3.5
   dTMP + H2O -> phosphate + Thymidine  (cytosol)
   Genes: 0000000.0.peg.1267 [g319] or 0000000.0.peg.521 [g320]

54. 5'-nucleotidase (UMP), EC 3.1.3.5
   H2O + UMP -> phosphate + Uridine  (cytosol)
   Genes: 0000000.0.peg.1267 [g319] or 0000000.0.peg.521 [g320]

55. uridine kinase (ATP:Uridine), EC 2.7.1.48
   ATP + Uridine -> ADP + H+ + UMP  (cytosol)
   Genes: 0000000.0.peg.349 [g124]

56. UMP kinase, EC 2.7.4.14, 2.7.4.22, 2.7.4.4
   ATP + UMP <-> ADP + UDP  (cytosol)
   Genes: 518637.5.peg.1932 [g449]

57. uridine kinase (GTP:Uridine), EC 2.7.1.48
   GTP + Uridine -> GDP + H+ + UMP  (cytosol)
   Genes: 0000000.0.peg.349 [g124]

Genes: 0000000.0.peg.1764, 518637.5.peg.810, 0000000.0.peg.1718, 0000000.0.peg.1051, 0000000.0.peg.1249, 0000000.0.peg.1548, 0000000.0.peg.718, 0000000.0.peg.349, 0000000.0.peg.1003, 0000000.0.peg.1373, 0000000.0.peg.2136, 0000000.0.peg.1229, 0000000.0.peg.1683, 0000000.0.peg.1766, 0000000.0.peg.450, 0000000.0.peg.2122, 0000000.0.peg.405, 0000000.0.peg.1267, 0000000.0.peg.521, 0000000.0.peg.1743, 0000000.0.peg.1992, 0000000.0.peg.1614, 0000000.0.peg.166, 0000000.0.peg.448, 0000000.0.peg.63, 518637.5.peg.1932

Subsystem: Nucleotide Salvage Pathway